One subsystem of Path2Models BMID000000142342, a genome-scale metabolic model of Lactobacillus helveticus (strain H10): 17 reactions and 14 genes.
The model assigns no subsystems; reactions are grouped by the KEGG pathway of their KEGG reaction, so a group may be only a fragment of its pathway. Arrows are two-way because the pipeline did not curate directions.

1. D-fructose-1,6-bisphosphate D-glyceraldehyde-3-phosphate-lyase (glycerone-phosphate-forming), EC 4.1.2.13
   D-fructofuranose 1,6-bisphosphate(4-) <=> D-glyceraldehyde 3-phosphate + glycerone phosphate  (intracellular)
   Genes: LBHH_0480
   KEGG R01068, R01070

2. 2-deoxy-D-ribose-5-phosphate acetaldehyde-lyase (D-glyceraldehyde-3-phosphate-forming), EC 4.1.2.4
   D-glyceraldehyde 3-phosphate + acetaldehyde <=> 2-deoxy-D-ribofuranose 5-phosphate(2-)  (intracellular)
   Genes: LBHH_0368
   KEGG R01066

3. R02750, EC 2.7.1.15
   H(+) + 2-deoxy-D-ribofuranose 5-phosphate(2-) + ADP <=> ATP + Deoxyribose  (intracellular)
   Genes: LBHH_1531
   KEGG R02750

4. ATP:D-fructose-6-phosphate 1-phosphotransferase, EC 2.7.1.11
   H(+) + D-fructofuranose 1,6-bisphosphate(4-) + ADP <=> ATP + beta-D-fructofuranose 6-phosphate(2-)  (intracellular)
   Genes: LBHH_1153
   KEGG R00756, R04779

5. alpha-D-Glucose 6-phosphate ketol-isomerase, EC 5.3.1.9
   beta-D-fructofuranose 6-phosphate(2-) <=> alpha-D-glucose 6-phosphate(2-)  (intracellular)
   Genes: LBHH_1369
   KEGG R02740

6. alpha-D-Glucose 6-phosphate ketol-isomerase, EC 5.1.3.15, 5.3.1.9
   alpha-D-glucose 6-phosphate(2-) <=> beta-D-glucose 6-phosphate(2-)  (intracellular)
   Genes: LBHH_1369
   KEGG R02739

7. D-glucose-6-phosphate:NADP+ 1-oxidoreductase, EC 1.1.1.49
   H(+) + 6-O-phosphono-D-glucono-1,5-lactone + NADPH <=> NADP(+) + beta-D-glucose 6-phosphate(2-)  (intracellular)
   Genes: LBHH_0393
   KEGG R00835, R02736

8. 6-phospho-D-gluconate:NADP+ 2-oxidoreductase (decarboxylating), EC 1.1.1.-, 1.1.1.44
   CO(2) + D-ribulose 5-phosphate(2-) + NADPH <=> 6-phosphonatooxy-D-gluconate + NADP(+)  (intracellular)
   Genes: LBHH_2029
   KEGG R01528

9. 6-Phospho-D-glucono-1,5-lactone lactonohydrolase, EC 3.1.1.31
   H2O + 6-O-phosphono-D-glucono-1,5-lactone <=> H(+) + 6-phosphonatooxy-D-gluconate  (intracellular)
   Genes: LBHH_1459
   KEGG R02035

10. ATP:D-Gluconate 6-phosphotransferase, EC 2.7.1.12
   H(+) + 6-phosphonatooxy-D-gluconate + ADP <=> ATP + D-gluconate  (intracellular)
   Genes: LBHH_0336
   KEGG R01737

11. D-Fructose-1,6-bisphosphate 1-phosphohydrolase, EC 3.1.3.11
   H2O + D-fructofuranose 1,6-bisphosphate(4-) <=> beta-D-fructofuranose 6-phosphate(2-) + phosphate  (intracellular)
   Genes: LBHH_1153
   KEGG R00762, R04780

12. ADP:D-fructose-6-phosphate 1-phosphotransferase, EC 2.7.1.146
   H(+) + AMP + D-fructofuranose 1,6-bisphosphate(4-) <=> ADP + beta-D-fructofuranose 6-phosphate(2-)  (intracellular)
   Genes: LBHH_1153
   KEGG R05805, R09084

13. ATP:D-ribose-5-phosphate diphosphotransferase, EC 2.7.6.1
   H(+) + AMP + 5-phosphoribosyl diphosphate <=> ATP + D-ribose 5-phosphate  (intracellular)
   Genes: LBHH_0140 or LBHH_0221
   KEGG R01049

14. ATP:D-ribose 5-phosphotransferase, EC 2.7.1.15
   H(+) + ADP + D-ribose 5-phosphate <=> ATP + beta-D-ribose  (intracellular)
   Genes: LBHH_1531
   KEGG R01051

15. D-ribose-5-phosphate aldose-ketose-isomerase, EC 5.3.1.20, 5.3.1.6
   D-ribulose 5-phosphate(2-) <=> D-ribose 5-phosphate  (intracellular)
   Genes: LBHH_1530
   KEGG R01056

16. D-Ribose 1,5-phosphomutase, EC 5.4.2.2, 5.4.2.7
   alpha-D-ribose 1-phosphate(2-) <=> D-ribose 5-phosphate  (intracellular)
   Genes: LBHH_1433
   KEGG R01057

17. D-Ribulose-5-phosphate 3-epimerase, EC 5.1.3.1
   D-xylulose 5-phosphate(2-) <=> D-ribulose 5-phosphate(2-)  (intracellular)
   Genes: LBHH_0765
   KEGG R01529

Subsystem: Pentose phosphate pathway